Pathway: Pentose and glucuronate interconversions - Klebsiella pneumoniae subsp. pneumoniae ATCC 43816 KPPR1
KEGG pathway kpt00040
Organism: Klebsiella pneumoniae subsp. pneumoniae ATCC 43816 KPPR1 (Prokaryotes > Bacteria > Enterobacteria > Klebsiella)
The steps and any description are KEGG's general ones. This genome's genes are matched to them by orthology.
Class: Metabolism > Carbohydrate metabolism

Glucuronate degradation, glucuronate => pyruvate + glyceraldehyde-3P (module M00061, complete in this genome):
Step 1: D-Glucuronate <=> D-Fructuronate (R01482, EC 5.3.1.12). Catalysed by glucuronate isomerase: uxaC (VK055_3948).
Step 2: D-Fructuronate <=> D-Mannonate. D-Mannonate + NAD+ <=> D-Fructuronate + NADH + H+ (R02454, EC 1.1.1.57). Catalysed by fructuronate reductase: VK055_0913.
Step 3: D-Mannonate <=> 2-Dehydro-3-deoxy-D-gluconate. D-Mannonate <=> 2-Dehydro-3-deoxy-D-gluconate + H2O (R05606, EC 4.2.1.8). Catalysed by mannonate dehydratase: uxuA (VK055_3857), uxuA2 (VK055_4917).
Step 4: 2-Dehydro-3-deoxy-D-gluconate <=> 2-Dehydro-3-deoxy-6-phospho-D-gluconate. ATP + 2-Dehydro-3-deoxy-D-gluconate <=> ADP + 2-Dehydro-3-deoxy-6-phospho-D-gluconate (R01541, EC 2.7.1.45). Catalysed by 2-dehydro-3-deoxygluconokinase: VK055_3556, kdgK (VK055_3593).
Step 5: 2-Dehydro-3-deoxy-6-phospho-D-gluconate <=> Pyruvate + D-Glyceraldehyde 3-phosphate. 2-Dehydro-3-deoxy-6-phospho-D-gluconate <=> D-Glyceraldehyde 3-phosphate + Pyruvate (R05605, EC 4.1.2.14). Catalysed by 2-dehydro-3-deoxyphosphogluconate aldolase / (4S)-4-hydroxy-2-oxoglutarate aldolase: eda (VK055_0083).

Galacturonate degradation, bacteria, galacturonate => pyruvate + glyceraldehyde-3P (module M00631, complete in this genome):
Step 1: D-Galacturonate <=> D-Tagaturonate (R01983, EC 5.3.1.12). Catalysed by glucuronate isomerase: uxaC.
Step 2: D-Tagaturonate => D-Altronate. D-Altronate + NAD+ <=> D-Tagaturonate + NADH + H+ (R02555, EC 1.1.1.58). Catalysed by tagaturonate reductase: uxaB (VK055_0850), uxaB2 (VK055_2633).
Step 3: D-Altronate => 2-Dehydro-3-deoxy-D-gluconate. D-Altronate <=> 2-Dehydro-3-deoxy-D-gluconate + H2O (R01540, EC 4.2.1.7). Catalysed by altronate hydrolase: VK055_3949.
Step 4: 2-Dehydro-3-deoxy-D-gluconate <=> 2-Dehydro-3-deoxy-6-phospho-D-gluconate. Reaction R01541 (VK055_3556, kdgK), as in step 4 of module M00061.
Step 5: 2-Dehydro-3-deoxy-6-phospho-D-gluconate <=> Pyruvate + D-Glyceraldehyde 3-phosphate. Reaction R05605 (eda), as in step 5 of module M00061.

Further reactions:
  UDP-glucose <=> UDP-glucuronate. UDP-glucose + H2O + 2 NAD+ <=> UDP-glucuronate + 2 NADH + 2 H+ (R00286, EC 1.1.1.22). Catalysed by UDPglucose 6-dehydrogenase: ugd (VK055_5029).
  D-Xylulose <=> D-Xylulose 5-phosphate. ATP + D-Xylulose <=> ADP + D-Xylulose 5-phosphate (R01639, EC 2.7.1.17). Catalysed by xylulokinase: xylB2 (VK055_3541), xylB3 (VK055_4984).
  Pectin => Pectate. Pectin + n H2O <=> n Methanol + Pectate (R02362, EC 3.1.1.11). Catalysed by pectinesterase: pemB (VK055_1740).
  D-Glucose 1-phosphate => UDP-glucose. UTP + D-Glucose 1-phosphate <=> Diphosphate + UDP-glucose (R00289, EC 2.7.7.9). Catalysed by UTP--glucose-1-phosphate uridylyltransferase: galU (VK055_0250), galF (VK055_5012).
  L-Gulonate <=> D-Fructuronate. L-Gulonate + NAD+ <=> D-Fructuronate + NADH + H+ (R10848, EC 1.1.1.380). Catalysed by L-gulonate 5-dehydrogenase: VK055_3856.
  3-Dehydro-L-gulonate => 3-Dehydro-L-gulonate 6-phosphate. 3-Dehydro-L-gulonate + ATP <=> 3-Dehydro-L-gulonate 6-phosphate + ADP (R07127, EC 2.7.1.53). Catalysed by L-xylulokinase: VK055_2300.
  3-Dehydro-L-gulonate 6-phosphate => L-Xylulose 5-phosphate. 3-Dehydro-L-gulonate 6-phosphate + H+ <=> L-Xylulose 5-phosphate + CO2 (R07125, EC 4.1.1.85). Catalysed by 3-dehydro-L-gulonate-6-phosphate decarboxylase: sgaH (VK055_2874).
  L-Xylulose <=> L-Xylulose 5-phosphate. ATP + L-Xylulose <=> ADP + L-Xylulose 5-phosphate (R01901, EC 2.7.1.53). Catalysed by L-xylulokinase: VK055_2300.
  L-Xylulose <=> L-Xylulose 1-phosphate. ATP + L-Xylulose <=> ADP + L-Xylulose 1-phosphate (R01902, EC 2.7.1.5). Catalysed by rhamnulokinase: rhaB (VK055_3264).
  L-Xylulose 1-phosphate <=> Glycerone phosphate + Glycolaldehyde (R01785, EC 4.1.2.19). Catalysed by rhamnulose-1-phosphate aldolase: rhaD (VK055_3266).
  D-Xylose <=> D-Xylulose (R01432, EC 5.3.1.5). Catalysed by xylose isomerase: VK055_0444, xylA2 (VK055_2722), xylA (VK055_3540).
  4-(4-Deoxy-alpha-D-gluc-4-enuronosyl)-D-galacturonate => 5-Dehydro-4-deoxy-D-glucuronate. 4-(4-Deoxy-alpha-D-gluc-4-enuronosyl)-D-galacturonate <=> 2 5-Dehydro-4-deoxy-D-glucuronate (R04382, EC 4.2.2.6). Catalysed by oligogalacturonide lyase: VK055_4256.
  Digalacturonate => 4-Deoxy-L-threo-hex-4-enopyranuronate. Digalacturonate <=> 4-Deoxy-L-threo-hex-4-enopyranuronate + D-Galacturonate (R13198, EC 4.2.2.6). Catalysed by oligogalacturonide lyase: VK055_4256.
  4-Deoxy-L-threo-hex-4-enopyranuronate <=> 5-Dehydro-4-deoxy-D-glucuronate (R13196, EC 4.2.99.25). Catalysed by unsaturated pyranuronate lyase: VK055_4269.
  2-Dehydro-3-deoxy-D-gluconate <=> (4S)-4,6-Dihydroxy-2,5-dioxohexanoate. 2-Dehydro-3-deoxy-D-gluconate + NAD+ <=> (4S)-4,6-Dihydroxy-2,5-dioxohexanoate + NADH + H+ (R01542, EC 1.1.1.127). Catalysed by 2-dehydro-3-deoxy-D-gluconate 5-dehydrogenase: kduD (VK055_1217), kduD2 (VK055_4258).
  D-Ribulose 5-phosphate <=> D-Xylulose 5-phosphate (R01529, EC 5.1.3.1). Catalysed by ribulose-phosphate 3-epimerase: rpe (VK055_3713).
  D-Arabinose <=> D-Ribulose (R01577, EC 5.3.1.3). Catalysed by L-fucose/D-arabinose isomerase: fucI (VK055_4358).
  D-Ribulose <=> D-Ribulose 5-phosphate. ATP + D-Ribulose <=> ADP + D-Ribulose 5-phosphate (R01526, EC 2.7.1.16, 2.7.1.47). Catalysed by L-ribulokinase: araB (VK055_2512); D-ribulokinase: fggY (VK055_4979).
  D-Ribulose => D-Ribulose 1-phosphate. ATP + D-Ribulose <=> ADP + D-Ribulose 1-phosphate (R12695, EC 2.7.1.51). Catalysed by L-fuculokinase: fucK (VK055_4357).
  D-Ribulose 1-phosphate <=> Glycerone phosphate + Glycolaldehyde (R12696, EC 4.1.2.17). Catalysed by L-fuculose-phosphate aldolase: fucA (VK055_4360).
  L-Arabinose <=> L-Ribulose (R01761, EC 5.3.1.4). Catalysed by L-arabinose isomerase: VK055_2513.
  L-Ribulose <=> L-Ribulose 5-phosphate. ATP + L-Ribulose <=> ADP + L-Ribulose 5-phosphate (R02439, EC 2.7.1.16). Catalysed by L-ribulokinase: araB.
  L-Ribulose 5-phosphate <=> L-Xylulose 5-phosphate (R03244, EC 5.1.3.22). Catalysed by L-ribulose-5-phosphate 3-epimerase: VK055_2873.
  L-Ribulose 5-phosphate <=> D-Xylulose 5-phosphate (R05850, EC 5.1.3.4). Catalysed by L-ribulose-5-phosphate 4-epimerase: araD (VK055_2514), ulaF (VK055_2872).
  Ribitol <=> D-Ribulose. Ribitol + NAD+ <=> D-Ribulose + NADH + H+ (R01895, EC 1.1.1.56). Catalysed by ribitol 2-dehydrogenase: rbtD (VK055_4980).
  D-Arabitol <=> D-Xylulose. D-Arabitol + NAD+ <=> D-Xylulose + NADH + H+ (R05604, EC 1.1.1.11). Catalysed by D-arabinitol 4-dehydrogenase: VK055_4983.

Modules complete in this genome:
  Glucuronate degradation, glucuronate => pyruvate + glyceraldehyde-3P (M00061)
  Galacturonate degradation, bacteria, galacturonate => pyruvate + glyceraldehyde-3P (M00631)
